Glyoxylate and dicarboxylate metabolism in Erythrobacter litoralis (strain HTCC2594)
Subsystem of Path2Models BMID000000141176, a genome-scale metabolic model of Erythrobacter litoralis (strain HTCC2594). It holds 26 reactions and 44 genes.
The model assigns no subsystems; reactions are grouped by the KEGG pathway of their KEGG reaction, so a group may be only a fragment of its pathway. Arrows are two-way because the pipeline did not curate directions.

- H2O + cis-aconitate(3-) <-> isocitrate(3-) in the intracellular. isocitrate hydro-lyase (cis-aconitate-forming) (EC 4.2.1.3), encoded by ELI_10400. KEGG R01900.
- isocitrate(3-) <-> succinate(2-) + glyoxylate in the intracellular. isocitrate glyoxylate-lyase (succinate-forming) (EC 4.1.3.1), encoded by ELI_05300. KEGG R00479.
- H2O + acetyl-CoA(4-) + glyoxylate <-> H(+) + CoA + (S)-malate in the intracellular. acetyl-CoA:glyoxylate C-acetyltransferase (thioester-hydrolysing, carboxymethyl-forming) (EC 2.3.3.9, 4.1.3.2), encoded by ELI_08910 or MetaCyc_GHLE_1815_MONOMER. KEGG R00472.
- H(+) + NADH(2-) + oxaloacetate <-> NAD(+) + (S)-malate in the intracellular. (S)-malate:NAD+ oxidoreductase (EC 1.1.1.299, 1.1.1.37, 1.1.1.38), encoded by ELI_07980 or MetaCyc_GHLE_1628_MONOMER. KEGG R00342.
- glycine + (6S)-5,6,7,8-tetrahydrofolate + NAD(+) <-> NADH(2-) + CO(2) + NH4(+) + (6R)-5,10-methylenetetrahydrofolate in the intracellular. glycine synthase (EC 1.4.4.2, 1.8.1.4, 2.1.2.10), encoded by ELI_10070 or ELI_10075 or MetaCyc_GHLE_2050_MONOMER. KEGG R01221.
- (6R)-5,10-methylenetetrahydrofolate + H2O + glycine <-> L-serine + (6S)-5,6,7,8-tetrahydrofolate in the intracellular. 5,10-Methylenetetrahydrofolate:glycine hydroxymethyltransferase (EC 2.1.2.1), encoded by ELI_05650 or ELI_10075 or MetaCyc_GHLE_1157_MONOMER or MetaCyc_GHLE_2768_MONOMER. KEGG R00945.
- L-serine + glyoxylate <-> glycine + 3-hydroxypyruvate in the intracellular. L-Serine:glyoxylate aminotransferase (EC 2.6.1.45), encoded by ELI_05650. KEGG R00588.
- H2O + 10-formyltetrahydrofolate(2-) <-> H(+) + formate + (6S)-5,6,7,8-tetrahydrofolate in the intracellular. 10-Formyltetrahydrofolate amidohydrolase (EC 3.5.1.10), encoded by ELI_14550 or MetaCyc_GHLE_2958_MONOMER. KEGG R00944.
- H(+) + L-kynurenine zwitterion + formate <-> N-formyl-L-kynurenine zwitterion + H2O in the intracellular. N-Formyl-L-kynurenine amidohydrolase (EC 3.5.1.9), encoded by ELI_14145. KEGG R01959.
- formate + L-glutamate <-> N-formyl-L-glutamate(2-) + H2O in the intracellular. N-Formyl-L-glutamate amidohydrolase (EC 3.5.1.68), encoded by MetaCyc_GHLE_1413_MONOMER or MetaCyc_GHLE_1568_MONOMER. KEGG R00525.
- H(+) + L-glutamine zwitterion + ADP + phosphate <-> NH4(+) + ATP + L-glutamate in the intracellular. L-Glutamate:ammonia ligase (ADP-forming) (EC 6.3.1.2), encoded by ELI_01660 or MetaCyc_GHLE_342_MONOMER. KEGG R00253.
- 2 H(+) + 2 reduced ferredoxin + 2-oxoglutarate + L-glutamine zwitterion <-> 2 oxidized ferredoxin + 2 L-glutamate in the intracellular. L-glutamate:ferredoxin oxidoreductase (transaminating) (EC 1.4.7.1), encoded by MetaCyc_GHLE_2467_MONOMER or MetaCyc_GHLE_2652_MONOMER. KEGG R00021.
- pyruvate + glyoxylate <-> 4-hydroxy-2-oxoglutarate(2-) in the intracellular. 4-hydroxy-2-oxoglutarate glyoxylate-lyase (pyruvate-forming) (EC 4.1.1.3, 4.1.2.14, 4.1.3.16), encoded by ELI_00530. KEGG R00470.
- H2O + cis-aconitate(3-) <-> citrate in the intracellular. citrate hydro-lyase (cis-aconitate-forming) (EC 4.2.1.3, 4.2.1.4), encoded by ELI_10400 or MetaCyc_GHLE_2118_MONOMER. KEGG R01325.
- H2O + acetyl-CoA(4-) + oxaloacetate <-> H(+) + CoA + citrate in the intracellular. acetyl-CoA:oxaloacetate C-acetyltransferase (thioester-hydrolysing) (EC 2.3.3.1, 2.3.3.3, 4.1.3.7), encoded by ELI_06545 or ELI_03140 or MetaCyc_GHLE_1339_MONOMER. KEGG R00351.
- CoA + acetoacetyl-CoA(4-) <-> 2 acetyl-CoA(4-) in the intracellular. Acetyl-CoA:acetyl-CoA C-acetyltransferase (EC 2.3.1.16, 2.3.1.9), encoded by ELI_00045 or ELI_00285 or ELI_01475 or ELI_06705 or ELI_12035 or ELI_12090. KEGG R00238.
- succinyl-CoA(5-) <-> (R)-methylmalonyl-CoA(5-) in the intracellular. (R)-Methylmalonyl-CoA CoA-carbonylmutase (EC 5.4.99.2), encoded by ELI_04910. KEGG R00833.
- (R)-methylmalonyl-CoA(5-) <-> (S)-methylmalonyl-CoA(5-) in the intracellular. Methylmalonyl-CoA epimerase (EC 5.1.99.1), encoded by ELI_04895. KEGG R02765.
- H(+) + (S)-methylmalonyl-CoA(5-) + ADP + phosphate <-> ATP + bicarbonate + propionyl-CoA(4-) in the intracellular. Propanoyl-CoA:carbon-dioxide ligase (ADP-forming) (EC 6.4.1.3), encoded by ELI_04890 or ELI_04935. KEGG R01859.
- H2O + 2-phosphonatoglycolate(3-) <-> glycolate + phosphate in the intracellular. 2-Phosphoglycolate phosphohydrolase (EC 3.1.3.18), encoded by ELI_01340 or ELI_08820. KEGG R01334.
- H(+) + acetoacetyl-CoA(4-) + NADPH <-> (R)-3-hydroxybutanoyl-CoA(4-) + NADP(+) in the intracellular. (R)-3-Hydroxybutanoyl-CoA:NADP+ oxidoreductase (EC 1.1.1.36), encoded by ELI_12280. KEGG R01977.
- H2O + crotonoyl-CoA(4-) <-> (R)-3-hydroxybutanoyl-CoA(4-) in the intracellular. (3R)-3-Hydroxybutanoyl-CoA hydro-lyase (EC 1.1.1.36, 4.2.1.55), encoded by MetaCyc_GHLE_2042_MONOMER. KEGG R03027.
- AH2 + mesaconyl-C1-CoA <-> methylsuccinyl-CoA + an oxidized electron acceptor in the intracellular. methylsuccinyl-CoA:acceptor 2,3-oxidoreductase, encoded by ELI_00035. KEGG R09293.
- (2S)-ethylmalonyl-CoA <-> (S)-ethylmalonyl-CoA in the intracellular. (2S)-ethylmalonyl-CoA epimerase (EC 5.1.99.1), encoded by ELI_04895. KEGG R09979.
- 2 H(+) + 3-phospho-D-glycerate + 2-phosphonatoglycolate(3-) <-> D-ribulose 1,5-bisphosphate(4-) + dioxygen in the intracellular. D-Ribulose 1,5-bisphosphate oxygenase (EC 4.1.1.-, 4.1.1.39), encoded by ELI_13040 or ELI_14565. KEGG R03140.
- 2 H2O + dioxygen <-> 2 hydrogen peroxide in the intracellular. hydrogen-peroxide:hydrogen-peroxide oxidoreductase (EC 1.11.1.21, 1.11.1.6), encoded by MetaCyc_GHLE_2131_MONOMER. KEGG R00009.